Heme and Siroheme Biosynthesis in Ruegeria pomeroyi
Subsystem of Silicibacter pomeroyi DSS-3 SEED model (ModelSEED/ProjectNotebooks), a genome-scale metabolic model of Ruegeria pomeroyi. It holds 11 reactions and 13 genes.

1. Uroporphyrinogen I carboxy-lyase, EC 4.1.1.37
   4 H+ + UroporphyrinogenI <-> 4 CO2 + CoproporphyrinogenI  (cytosol)
   Genes: peg.4097

2. Succinyl-CoA:glycine C-succinyl-transferase(decarboxylating), EC 2.3.1.37
   Glycine + H+ + Succinyl-CoA -> CoA + CO2 + 5-Aminolevulinate  (cytosol)
   Genes: (peg.3066) or (peg.60)

3. 5-Aminolevulinate hydro-lyase(adding 5-aminolevulinate and, EC 4.2.1.24
   2 5-Aminolevulinate -> 2 H2O + H+ + Porphobilinogen  (cytosol)
   Genes: peg.2342

4. Porphobilinogen ammonia-lyase (polymerizing), EC 2.5.1.61
   H2O + 4 Porphobilinogen -> 4 NH3 + Hydroxymethylbilane  (cytosol)
   Genes: peg.4098

5. Hydroxymethylbilane hydro-lyase(cyclizing), EC 4.2.1.75
   Hydroxymethylbilane <-> H2O + UroporphyrinogenIII  (cytosol)
   Genes: peg.3940

6. Uroporphyrinogen-III carboxy-lyase, EC 4.1.1.37
   4 H+ + UroporphyrinogenIII <-> 4 CO2 + CoproporphyrinogenIII  (cytosol)
   Genes: peg.4097

7. Coproporphyrinogen:oxygen oxidoreductase(decarboxylating), EC 1.3.3.3
   O2 + 2 H+ + CoproporphyrinogenIII <-> 2 H2O + 2 CO2 + ProtoporphyrinogenIX  (cytosol)
   Genes: peg.4102

8. coproporphyrinogen-III:S-adenosyl-L-methionine, EC 1.3.99.22
   2 S-Adenosyl-L-methionine + CoproporphyrinogenIII <-> 2 CO2 + 2 L-Methionine + ProtoporphyrinogenIX + 2 5'-Deoxyadenosine  (cytosol)
   Genes: peg.3896

9. S-Adenosyl-L-methionine:uroporphyrin-III C-methyltransferase, EC 2.1.1.107
   2 S-Adenosyl-L-methionine + UroporphyrinogenIII <-> 2 S-Adenosyl-homocysteine + 2 H+ + Precorrin 2  (cytosol)
   Genes: (peg.174) or (peg.3100) or (peg.3815)

10. (S)-4-Amino-5-oxopentanoate 4,5-aminomutase, EC 5.4.3.8
   5-Aminolevulinate <-> L-Glutamate1-semialdehyde  (cytosol)
   Genes: peg.2007

11. Protoporphyrin ferro-lyase, EC 4.99.1.1
   Protoporphyrin + Fe2+ <-> Heme + 2 H+  (cytosol)
   Genes: peg.466

Genes: peg.2342, peg.3940, peg.4097, peg.4098, peg.4102, peg.3066, peg.60, peg.174, peg.3100, peg.3815, peg.466, peg.3896, peg.2007